One subsystem of ArabidopsisCoreModel (emilpaulitz/PCM), a genome-scale metabolic model of an organism or community that the file does not name: 3 reactions.

reaction | equation | compartment | EC | gene rule | PMID
phosphatic acid phosphatase | H2O [chloroplast] + [GP1001] PA(16:0/16:0) [chloroplastMembrane] => Orthophosphate [chloroplast] + [GL0201] DG(16:0/16:0) [chloroplastMembrane] | several | 3.1.3.4 | - | -
phosphatic acid phosphatase | H2O [chloroplast] + [GP1001] PA(16:0/18:2(9Z,12Z)), eukaryotic [chloroplastMembrane] => Orthophosphate [chloroplast] + [GL0201] DG(16:0/18:2(9Z,12Z)), eukaryotic [chloroplastMembrane] | several | 3.1.3.4 | - | -
phosphatic acid phosphatase | H2O [chloroplast] + [GP1001] PA(18:2(9Z,12Z)/18:2(9Z,12Z)) [chloroplastMembrane] => Orthophosphate [chloroplast] + [GL0201] DG(18:2(9Z,12Z)/18:2(9Z,12Z)) [chloroplastMembrane] | several | 3.1.3.4 | - | -

Subsystem: diacylglycerol synthesis, chloroplast